iBsu1147_modify (tibbdc/ecBSU1): TETRAHYDROBIOPTERIN METABOLISM
Organism: Bacillus subtilis subsp. subtilis str. 168
3 reactions and 2 genes.
The model file names no subsystems; reactions are grouped by the subsystem or pathway that their identifiers have in BiGG, VMH, KEGG or MetaCyc, so a group may be only a fragment of its pathway.

reaction | equation | compartment | EC | gene rule | PMID
r0120: GTP cyclohydrolase I (EC 3.5.4.16) type 1;GTP cyclohydrolase I (EC 3.5.4.16) type 2(BSU03340) | GTP + H2O => Formamidopyrimidine nucleoside triphosphate | cytosol | 3.5.4.16 | folEA or folEB | -
r0777: GTP cyclohydrolase I (EC 3.5.4.16) type 1;GTP cyclohydrolase I (EC 3.5.4.16) type 2(BSU03340) | 2,5-Diaminopyrimidine nucleoside triphosphate => 2,5-Diamino-6-(5'-triphosphoryl-3',4'-trihydroxy-2'-oxopentyl)-amino-4-oxopyrimidine | cytosol | 3.5.4.16 | folEA or folEB | -
r0708: GTP cyclohydrolase I (EC 3.5.4.16) type 1;GTP cyclohydrolase I (EC 3.5.4.16) type 2(BSU03340) | 2,5-Diamino-6-(5'-triphosphoryl-3',4'-trihydroxy-2'-oxopentyl)-amino-4-oxopyrimidine => 2-Amino-4-hydroxy-6-(erythro-1,2,3-trihydroxypropyl)dihydropteridine triphosphate + H2O | cytosol | 3.5.4.16 | folEA or folEB | -

Genes: folEA, folEB